Phosphatidylcholine Biosynthesis PC(20:3(8Z,11Z,14Z)/14:1(9Z)) (PW151919)

Organism: Bos taurus
Category: Metabolic
Propagated by homology from PW015551

Reactions among these elements:
1. Ethanolamine + Adenosine triphosphate => O-Phosphoethanolamine + Adenosine diphosphate + Hydrogen Ion; catalyst: Choline/ethanolamine kinase
2. Cytidine triphosphate + O-Phosphoethanolamine => Pyrophosphate + CDP-ethanolamine; catalyst: Ethanolamine-phosphate cytidylyltransferase (PCYT2)
3. CDP-ethanolamine + DG(20:3(8Z,11Z,14Z)/14:1(9Z)/0:0) => Cytidine monophosphate + PE(20:3(8Z,11Z,14Z)/14:1(9Z)); catalyst: Choline/ethanolaminephosphotransferase
4. S-Adenosylmethionine + PE(20:3(8Z,11Z,14Z)/14:1(9Z)) => S-Adenosylhomocysteine + PE-NMe(20:3(8Z,11Z,14Z)/14:1(9Z)); catalyst: Phosphatidylethanolamine N-methyltransferase
5. PE-NMe(20:3(8Z,11Z,14Z)/14:1(9Z)) + S-Adenosylmethionine => PE-NMe2(20:3(8Z,11Z,14Z)/14:1(9Z)) + S-Adenosylhomocysteine; catalyst: Phosphatidylethanolamine N-methyltransferase
6. S-Adenosylmethionine + PE-NMe2(20:3(8Z,11Z,14Z)/14:1(9Z)) => S-Adenosylhomocysteine + PC(20:3(8Z,11Z,14Z)/14:1(9Z)); catalyst: Phosphatidylethanolamine N-methyltransferase
7. Choline + Adenosine triphosphate => Phosphorylcholine + Adenosine diphosphate; catalyst: Choline/ethanolamine kinase
8. Phosphorylcholine + Cytidine triphosphate + Hydrogen Ion => CDP-Choline + Pyrophosphate; catalyst: Choline-phosphate cytidylyltransferase (PCYT2)
9. CDP-Choline + DG(20:3(8Z,11Z,14Z)/14:1(9Z)/0:0) => Cytidine monophosphate + Hydrogen Ion + PC(20:3(8Z,11Z,14Z)/14:1(9Z)); catalyst: Choline/ethanolaminephosphotransferase
10. Phosphorylcholine => CDP-Choline; catalyst: Choline-phosphate cytidylyltransferase A (PCYT2)
11. PS(20:3(8Z,11Z,14Z)/14:1(9Z)) => PE(20:3(8Z,11Z,14Z)/14:1(9Z)) + Carbon dioxide; catalyst: Phosphatidylserine decarboxylase

Proteins:
Ethanolamine-phosphate cytidylyltransferase (PCYT2, Q5EA75); Phosphatidylethanolamine N-methyltransferase (PEMT, Q7YRH6); Choline-phosphate cytidylyltransferase; Choline/ethanolamine kinase; Choline/EthanolaminePhosphoTransferase

Genes in the diagram:
CHKA, CHPT1

Metabolites:
Adenosine diphosphate; Adenosine triphosphate; Carbon dioxide; CDP-Choline; CDP-ethanolamine; Choline; Cytidine monophosphate; Cytidine triphosphate; DG(20:3(8Z,11Z,14Z)/14:1(9Z)/0:0); Ethanolamine; Hydrogen Ion; O-Phosphoethanolamine; PC(20:3(8Z,11Z,14Z)/14:1(9Z)); PE(20:3(8Z,11Z,14Z)/14:1(9Z)); PE-NMe(20:3(8Z,11Z,14Z)/14:1(9Z)); PE-NMe2(20:3(8Z,11Z,14Z)/14:1(9Z)); Phosphorylcholine; PS(20:3(8Z,11Z,14Z)/14:1(9Z)); Pyrophosphate; S-Adenosylhomocysteine; S-Adenosylmethionine

Summary:
Phosphatidylcholines (PC) are a class of phospholipids that incorporate a phosphocholine headgroup into a diacylglycerol backbone. They are the most abundant phospholipid in eukaryotic cell membranes and has both structural and signalling roles. In eukaryotes, there exist two phosphatidylcholine biosynthesis pathways: the Kennedy pathway and the methylation pathway. The Kennedy pathway begins with the direct phosphorylation of free choline into phosphocholine followed by conversion into CDP-choline and subsequently phosphatidylcholine. It is the major synthesis route in animals. The methylation pathway involves the 3 successive methylations of phosphatidylethanolamine to form phosphatidylcholine. The first reaction of the Kennedy pathway involves the cytosol-localized enzyme choline/ethanolamine kinase catalyzing the conversion of choline into phosphocholine. Second, choline-phosphate cytidylyltransferase, localized to the endoplasmic reticulum membrane, catalyzes the conversion of phosphocholine to CDP-choline. Last, choline/ethanolaminephosphotransferase catalyzes phosphatidylcholine biosynthesis from CDP-choline. It requires either magnesium or manganese ions as cofactors. A parallel Kennedy pathway forms phosphatidylethanolamine from ethanolamine - the only difference being a different enzyme, ethanolamine-phosphate cytidylyltransferase, catalyzing the second step. Phosphatidylethanolamine is also synthesized from phosphatidylserine in the mitochondrial membrane by phosphatidylserine decarboxylase. Phosphatidylethanolamine funnels into the methylation pathway in which phosphatidylethanolamine N-methyltransferase (PEMT) then catalyzes three sequential N-methylation steps to convert phosphatidylethanolamine to phosphatidylcholine. PEMT uses S-adenosyl-L-methionine as a methyl donor.